Metabolic pathways - Proteus sp. NMG38-2 (part 5 of 6)
KEGG pathway pron01100
Organism: Proteus sp. NMG38-2 (Prokaryotes > Bacteria > Enterobacteria > Proteus)
Projected from a reference pathway through KEGG orthologs, so not all of it need apply to this organism.
Only part of this genome's gene assignments is listed here.

Further reactions:
  Acetyl adenylate <=> Acetyl-CoA. Acetyl adenylate + CoA <=> AMP + Acetyl-CoA (R00236, EC 6.2.1.1). Catalysed by acetyl-CoA synthetase: acs.
  Pyruvate <=> Acetyl-CoA. Pyruvate + CoA + NAD+ <=> Acetyl-CoA + CO2 + NADH + H+ (R00209, EC 1.2.1.104). Catalysed by pyruvate dehydrogenase E1 component: aceE (LG402_14795); dihydrolipoyl dehydrogenase: lpdA; pyruvate dehydrogenase E2 component (dihydrolipoyllysine-residue acetyltransferase): aceF (LG402_14790).
  Pyruvate <=> Acetyl-CoA. Acetyl-CoA + Formate <=> CoA + Pyruvate (R00212, EC 2.3.1.54). Catalysed by formate C-acetyltransferase: pflB (LG402_06565).
  Pyruvate <=> (R)-Lactate. (R)-Lactate + NAD+ <=> Pyruvate + NADH + H+ (R00704, EC 1.1.1.28). Catalysed by D-lactate dehydrogenase (quinone): dld (LG402_07450).
  Pyruvate <=> L-Cysteine. L-Cysteine + H2O <=> Hydrogen sulfide + Pyruvate + Ammonia (R00782, EC 4.4.1.13). Catalysed by cysteine-S-conjugate beta-lyase: metC; cysteine-S-conjugate beta-lyase: LG402_09745.
  L-Cystine <=> Thiocysteine. L-Cystine + H2O <=> Pyruvate + Ammonia + Thiocysteine (R02408, EC 4.4.1.13). Catalysed by cysteine-S-conjugate beta-lyase: metC; cysteine-S-conjugate beta-lyase: LG402_09745.
  D-Alanine <=> D-Alanyl-D-alanine. ATP + 2 D-Alanine <=> ADP + Orthophosphate + D-Alanyl-D-alanine (R01150, EC 6.3.2.4). Catalysed by D-alanine-D-alanine ligase: ddlA (LG402_10075).
  Pyruvate <=> Mercaptopyruvate. Mercaptopyruvate + Thioredoxin <=> Hydrogen sulfide + Pyruvate + Thioredoxin disulfide (R03105, EC 2.8.1.2). Catalysed by thiosulfate/3-mercaptopyruvate sulfurtransferase: sseA (LG402_05965).
  L-Cysteine <=> D-Cysteine (R00903, EC 5.1.1.10). Catalysed by amino-acid racemase: alr.
  Pyruvate <=> (R)-Lactate. (R)-Lactate + Quinone <=> Pyruvate + Hydroquinone (R11591, EC 1.1.5.12). Catalysed by D-lactate dehydrogenase (quinone): dld.
  Phosphoenolpyruvate <=> Pyruvate. Nucleoside triphosphate + Pyruvate <=> NDP + Phosphoenolpyruvate (R02320, EC 2.7.1.40). Catalysed by pyruvate kinase: pykF, pyk.
  2-Oxoglutarate <=> Succinyl-CoA. 2-Oxoglutarate + CoA + NAD+ <=> Succinyl-CoA + CO2 + NADH + H+ (R08549, EC 1.2.1.105). Catalysed by 2-oxoglutarate dehydrogenase E1 component: sucA; dihydrolipoyl dehydrogenase: lpdA; 2-oxoglutarate dehydrogenase E2 component (dihydrolipoamide succinyltransferase): odhB.
  D-Glutamate <=> D-Glutamine. D-Glutamine + H2O <=> D-Glutamate + Ammonia (R01579, EC 3.5.1.2). Catalysed by glutaminase: glsB.
  L-Glutamine <=> D-Glutamine (R00579, EC 5.1.1.10). Catalysed by amino-acid racemase: alr.
  5'-Methylthioadenosine <=> 5'-S-Methyl-5'-thioinosine. 5'-Methylthioadenosine + H2O <=> 5'-S-Methyl-5'-thioinosine + Ammonia (R09660, EC 3.5.4.31). Catalysed by 5-methylthioadenosine/S-adenosylhomocysteine deaminase: LG402_09895.
  2-Methylprop-2-enoyl-CoA <=> (S)-3-Hydroxyisobutyryl-CoA. 2-Methylprop-2-enoyl-CoA + H2O <=> (S)-3-Hydroxyisobutyryl-CoA (R04224, EC 4.2.1.17). Catalysed by 3-hydroxyacyl-CoA dehydrogenase / enoyl-CoA hydratase / 3-hydroxybutyryl-CoA epimerase: fadJ; 3-hydroxyacyl-CoA dehydrogenase / enoyl-CoA hydratase / 3-hydroxybutyryl-CoA epimerase / enoyl-CoA isomerase: fadB.
  (9Z,12Z,15Z)-Octadecatrienoic acid <=> Phosphatidylcholine. Phosphatidylcholine + H2O <=> 1-Acyl-sn-glycero-3-phosphocholine + (9Z,12Z,15Z)-Octadecatrienoic acid (R07859, EC 3.1.1.4). Catalysed by phospholipase A1/A2: pldA (LG402_01125).
  (9Z,12Z,15Z)-Octadecatrienoic acid <=> Phosphatidylcholine. Phosphatidylcholine + H2O <=> 2-Acyl-sn-glycero-3-phosphocholine + (9Z,12Z,15Z)-Octadecatrienoic acid (R07860, EC 3.1.1.32). Catalysed by phospholipase A1/A2: pldA.
  4-Hydroxyphenylacetate <=> 3,4-Dihydroxyphenylacetate. 4-Hydroxyphenylacetate + Oxygen + NADH + H+ <=> 3,4-Dihydroxyphenylacetate + NAD+ + H2O (R02698, EC 1.14.14.9). Catalysed by flavin reductase (NADH): hpaC.
  Itaconate <=> Itaconyl-CoA. ATP + Itaconate + CoA <=> ADP + Orthophosphate + Itaconyl-CoA (R02404, EC 6.2.1.5). Catalysed by succinyl-CoA synthetase alpha subunit: sucD; succinyl-CoA synthetase beta subunit: sucC.
  Glycerone phosphate <=> Methylglyoxal. Glycerone phosphate <=> Methylglyoxal + Orthophosphate (R01016, EC 4.2.3.3). Catalysed by methylglyoxal synthase: LG402_06825.
  GTP <=> GMP. GTP + H2O <=> GMP + Diphosphate (R00426, EC 3.6.1.9). Catalysed by nucleoside triphosphate diphosphatase: mazG.
  GTP <=> Guanosine 3'-diphosphate 5'-triphosphate. ATP + GTP <=> AMP + Guanosine 3'-diphosphate 5'-triphosphate (R00429, EC 2.7.6.5). Catalysed by GTP pyrophosphokinase: relA (LG402_04285); GTP diphosphokinase / guanosine-3',5'-bis(diphosphate) 3'-diphosphatase: spoT (LG402_19345).
  Guanosine 3'-diphosphate 5'-triphosphate <=> Guanosine 3',5'-bis(diphosphate). Guanosine 3'-diphosphate 5'-triphosphate + H2O <=> Guanosine 3',5'-bis(diphosphate) + Orthophosphate (R03409, EC 3.6.1.11, 3.6.1.40). Catalysed by exopolyphosphatase / guanosine-5'-triphosphate,3'-diphosphate pyrophosphatase: gppA (LG402_00945), ppx (LG402_11870).
  Guanosine 3',5'-bis(diphosphate) <=> GDP. Guanosine 3',5'-bis(diphosphate) + H2O <=> GDP + Diphosphate (R00336, EC 3.1.7.2). Catalysed by GTP diphosphokinase / guanosine-3',5'-bis(diphosphate) 3'-diphosphatase: spoT.
  GDP <=> GTP. GTP + Pyruvate <=> GDP + Phosphoenolpyruvate (R00430, EC 2.7.1.40). Catalysed by pyruvate kinase: pykF, pyk.
  Guanine <=> GMP. GMP + Diphosphate <=> Guanine + 5-Phospho-alpha-D-ribose 1-diphosphate (R01229, EC 2.4.2.22, 2.4.2.8). Catalysed by hypoxanthine phosphoribosyltransferase: hpt (LG402_03935); xanthine phosphoribosyltransferase: gpt (LG402_04895).
  Xanthine <=> Xanthosine 5'-phosphate. Xanthosine 5'-phosphate + Diphosphate <=> Xanthine + 5-Phospho-alpha-D-ribose 1-diphosphate (R02142, EC 2.4.2.22, 2.4.2.8). Catalysed by hypoxanthine phosphoribosyltransferase: hpt; xanthine phosphoribosyltransferase: gpt.
  Xanthosine 5'-phosphate <=> Xanthosine. Xanthosine 5'-phosphate + H2O <=> Xanthosine + Orthophosphate (R02719, EC 3.1.3.5). Catalysed by 5'/3'-nucleotidase: surE; 5'-nucleotidase / UDP-sugar diphosphatase: ushA.
  Xanthosine <=> Xanthine. Xanthosine + Orthophosphate <=> Xanthine + alpha-D-Ribose 1-phosphate (R02297, EC 2.4.2.1). Catalysed by purine-nucleoside phosphorylase: deoD.
  dGTP <=> dGMP. dGTP + H2O <=> dGMP + Diphosphate (R01855, EC 3.6.1.-). Catalysed by XTP/dITP diphosphohydrolase: rdgB (LG402_04735).
  dGTP <=> Deoxyguanosine. dGTP + H2O <=> Deoxyguanosine + Triphosphate (R01856, EC 3.1.5.1). Catalysed by dGTPase: dgt (LG402_04275).
  Deoxyguanosine <=> dGMP. dGMP + H2O <=> Deoxyguanosine + Orthophosphate (R01968, EC 3.1.3.5, 3.1.3.89). Catalysed by 5'/3'-nucleotidase: surE; 5'-deoxynucleotidase: yfbR (LG402_13265); 5'-nucleotidase / UDP-sugar diphosphatase: ushA.
  Deoxyguanosine <=> Guanine. Deoxyguanosine + Orthophosphate <=> Guanine + 2-Deoxy-D-ribose 1-phosphate (R01969, EC 2.4.2.1). Catalysed by purine-nucleoside phosphorylase: deoD.
  GTP <=> dGTP. GTP + Formate <=> dGTP + CO2 + H2O (R11633, EC 1.1.98.6). Catalysed by ribonucleoside-triphosphate reductase (formate): nrdD (LG402_01620).
  Dihydrofolate <=> Folate. Dihydrofolate + NAD+ <=> Folate + NADH + H+ (R02235, EC 1.5.1.3). Catalysed by dihydrofolate reductase: folA; dihydrofolate reductase (trimethoprim resistance protein): dfrA1.
  Folate <=> Tetrahydrofolate. Tetrahydrofolate + 2 NAD+ <=> Folate + 2 NADH + 2 H+ (R00937, EC 1.5.1.3). Catalysed by dihydrofolate reductase: folA; dihydrofolate reductase (trimethoprim resistance protein): dfrA1.
  Tetrahydrofolate <=> 10-Formyltetrahydrofolate. 10-Formyltetrahydrofolate + H2O <=> Formate + Tetrahydrofolate (R00944, EC 3.5.1.10). Catalysed by formyltetrahydrofolate deformylase: purU (LG402_11290).
  Tetrahydrofolate <=> 10-Formyltetrahydrofolate. L-Methionyl-tRNA + 10-Formyltetrahydrofolate <=> Tetrahydrofolate + N-Formylmethionyl-tRNA (R03940, EC 2.1.2.9). Catalysed by methionyl-tRNA formyltransferase: fmt (LG402_00815).
  Tetrahydrofolate <=> 5,10-Methenyltetrahydrofolate. 5'-Phosphoribosylglycinamide + 5,10-Methenyltetrahydrofolate + H2O <=> 5'-Phosphoribosyl-N-formylglycinamide + Tetrahydrofolate (R04326, EC 2.1.2.2). Catalysed by phosphoribosylglycinamide formyltransferase 1: purN.
  Folate <=> Tetrahydrofolate. Tetrahydrofolate + 2 NADP+ <=> Folate + 2 NADPH + 2 H+ (R00940, EC 1.5.1.3). Catalysed by dihydrofolate reductase: folA; dihydrofolate reductase (trimethoprim resistance protein): dfrA1.
  Dihydrofolate <=> Folate. Dihydrofolate + NADP+ <=> Folate + NADPH + H+ (R02236, EC 1.5.1.3). Catalysed by dihydrofolate reductase: folA; dihydrofolate reductase (trimethoprim resistance protein): dfrA1.
  Hydrogen sulfide <=> Thiosulfate. Thiosulfate + Menaquinol <=> Sulfite + Hydrogen sulfide + Menaquinone (R10149, EC 1.8.5.5). Catalysed by thiosulfate reductase / polysulfide reductase chain A: phsA (LG402_13615); thiosulfate reductase cytochrome b subunit: LG402_03450.
  Thiosulfate <=> Sulfite. Thiosulfate + Cyanide ion <=> Sulfite + Thiocyanate (R01931, EC 2.8.1.1). Catalysed by thiosulfate/3-mercaptopyruvate sulfurtransferase: sseA; thiosulfate sulfurtransferase: glpE (LG402_19575).
  P1,P4-Bis(5'-adenosyl)tetraphosphate <=> ADP. P1,P4-Bis(5'-adenosyl)tetraphosphate + H2O <=> 2 ADP (R00125, EC 3.6.1.41). Catalysed by bis(5'-nucleosyl)-tetraphosphatase (symmetrical): apaH (LG402_17285).
  AMP <=> Adenine. AMP + H2O <=> Adenine + D-Ribose 5-phosphate (R00182, EC 3.2.2.4). Catalysed by pyrimidine/purine-5'-nucleotide nucleosidase: ppnN (LG402_17095).
  Adenosine <=> Adenine. Adenosine + Orthophosphate <=> Adenine + alpha-D-Ribose 1-phosphate (R01561, EC 2.4.2.1). Catalysed by purine-nucleoside phosphorylase: deoD.
  AMP <=> Adenine. AMP + Diphosphate <=> Adenine + 5-Phospho-alpha-D-ribose 1-diphosphate (R00190, EC 2.4.2.7). Catalysed by adenine phosphoribosyltransferase: apt (LG402_03810).
  ATP <=> AMP. ATP + H2O <=> AMP + Diphosphate (R00087, EC 3.6.1.9). Catalysed by nucleoside triphosphate diphosphatase: mazG.
  3',5'-Cyclic AMP <=> AMP. 3',5'-Cyclic AMP + H2O <=> AMP (R00191, EC 3.1.4.53). Catalysed by 3',5'-cyclic-AMP phosphodiesterase: cpdA (LG402_17340).
  dATP <=> dADP. dATP + Pyruvate <=> dADP + Phosphoenolpyruvate (R01138, EC 2.7.1.40). Catalysed by pyruvate kinase: pykF, pyk.
  dAMP <=> Deoxyadenosine. dAMP + H2O <=> Deoxyadenosine + Orthophosphate (R02088, EC 3.1.3.5, 3.1.3.89). Catalysed by 5'/3'-nucleotidase: surE; 5'-deoxynucleotidase: yfbR; 5'-nucleotidase / UDP-sugar diphosphatase: ushA.
  Deoxyadenosine <=> Adenine. Deoxyadenosine + Orthophosphate <=> Adenine + 2-Deoxy-D-ribose 1-phosphate (R02557, EC 2.4.2.1). Catalysed by purine-nucleoside phosphorylase: deoD.
  ATP <=> dATP. ATP + Formate <=> dATP + CO2 + H2O (R11634, EC 1.1.98.6). Catalysed by ribonucleoside-triphosphate reductase (formate): nrdD.
  Dimethyl sulfide <=> Dimethyl sulfoxide. Dimethyl sulfide + Menaquinone + H2O <=> Dimethyl sulfoxide + Menaquinol (R09501, EC 1.8.5.3). Catalysed by anaerobic dimethyl sulfoxide reductase subunit B: dmsB (LG402_10265), dmsB (LG402_13010).
  Cob(I)yrinate a,c diamide <=> Adenosyl cobyrinate a,c diamide. Cob(I)yrinate a,c diamide + ATP <=> Adenosyl cobyrinate a,c diamide + Triphosphate (R05220, EC 2.5.1.17). Catalysed by cob(I)alamin adenosyltransferase: cobO.
  1-(5'-Phosphoribosyl)-5-amino-4-imidazolecarboxamide <=> 5-Amino-4-imidazolecarboxyamide. 1-(5'-Phosphoribosyl)-5-amino-4-imidazolecarboxamide + Diphosphate <=> 5-Amino-4-imidazolecarboxyamide + 5-Phospho-alpha-D-ribose 1-diphosphate (R04378, EC 2.4.2.7). Catalysed by adenine phosphoribosyltransferase: apt.
  Hypoxanthine <=> Deoxyinosine. Deoxyinosine + Orthophosphate <=> Hypoxanthine + 2-Deoxy-D-ribose 1-phosphate (R02748, EC 2.4.2.1). Catalysed by purine-nucleoside phosphorylase: deoD.
  IMP <=> Hypoxanthine. IMP + Diphosphate <=> Hypoxanthine + 5-Phospho-alpha-D-ribose 1-diphosphate (R01132, EC 2.4.2.8). Catalysed by hypoxanthine phosphoribosyltransferase: hpt.
  Dimethylallyl diphosphate <=> tRNA containing 6-isopentenyladenosine. Dimethylallyl diphosphate + tRNA adenine <=> Diphosphate + tRNA containing 6-isopentenyladenosine (R01122, EC 2.5.1.75). Catalysed by tRNA dimethylallyltransferase: miaA (LG402_01225).
  3-Methyl-2-oxobutanoic acid <=> L-Valine. L-Valine + Pyruvate <=> 3-Methyl-2-oxobutanoic acid + L-Alanine (R01215, EC 2.6.1.66). Catalysed by alanine-synthesizing transaminase: LG402_13260.
  2-Oxobutanoate <=> Propanoyl-CoA. 2-Oxobutanoate + CoA <=> Propanoyl-CoA + Formate (R06987, EC 2.3.1.54). Catalysed by formate C-acetyltransferase: pflB.
  alpha-D-Glucose <=> D-Fructose (R00878, EC 5.3.1.5). Catalysed by xylose isomerase: xylA (LG402_09755).
  D-Fructose 1-phosphate <=> Glycerone phosphate. D-Fructose 1-phosphate <=> Glycerone phosphate + D-Glyceraldehyde (R02568, EC 4.1.2.13). Catalysed by fructose-bisphosphate aldolase, class II: fbaA; fructose-bisphosphate aldolase, class I: fbaB.
  D-Fructose 1-phosphate <=> D-Fructose 1,6-bisphosphate. ATP + D-Fructose 1-phosphate <=> ADP + D-Fructose 1,6-bisphosphate (R13203, EC 2.7.1.56). Catalysed by 1-phosphofructokinase: fruK (LG402_07245), fruK (LG402_16365).
  alpha-D-Glucose <=> beta-D-Glucose (R01602, EC 5.1.3.3). Catalysed by aldose 1-epimerase: galM.
  alpha-D-Glucose 6-phosphate <=> alpha-D-Glucose. Protein N(pi)-phospho-L-histidine + D-Glucose <=> Protein histidine + alpha-D-Glucose 6-phosphate (R02738, EC 2.7.1.199). Catalysed by sugar PTS system EIIA component: crr (LG402_13750); glucose PTS system EIICB or EIICBA component: ptsG (LG402_17070); maltose/glucose PTS system EIICB component: LG402_02330.
  CTP <=> CMP. CTP + H2O <=> CMP + Diphosphate (R00515, EC 3.6.1.9, 3.6.1.-). Catalysed by nucleoside triphosphate diphosphatase: mazG; nucleoside triphosphate pyrophosphatase: LG402_02670.
  CMP <=> Cytosine. CMP + H2O <=> Cytosine + D-Ribose 5-phosphate (R00510, EC 3.2.2.10). Catalysed by pyrimidine/purine-5'-nucleotide nucleosidase: ppnN.
  CMP <=> Cytidine. CMP + H2O <=> Cytidine + Orthophosphate (R00511, EC 3.1.3.5). Catalysed by 5'/3'-nucleotidase: surE; 5'-nucleotidase / UDP-sugar diphosphatase: ushA.
  Cytidine <=> Uridine. Cytidine + H2O <=> Uridine + Ammonia (R01878, EC 3.5.4.5). Catalysed by cytidine deaminase: cdd (LG402_06105).
  CMP <=> Cytidine. ATP + Cytidine <=> ADP + CMP (R00513, EC 2.7.1.48). Catalysed by uridine kinase: udk (LG402_06130).
  CMP <=> Cytidine. UTP + Cytidine <=> UDP + CMP (R00516). Catalysed by uridine kinase: udk.
  CMP <=> Cytidine. GTP + Cytidine <=> GDP + CMP (R00517, EC 2.7.1.48). Catalysed by uridine kinase: udk.
  CMP <=> Cytidine. dATP + Cytidine <=> dADP + CMP (R01548). Catalysed by uridine kinase: udk.
  CMP <=> Cytidine. dGTP + Cytidine <=> dGDP + CMP (R02091). Catalysed by uridine kinase: udk.
  CMP <=> Cytidine. dCTP + Cytidine <=> dCDP + CMP (R02371). Catalysed by uridine kinase: udk.
  CMP <=> Cytidine. dUTP + Cytidine <=> dUDP + CMP (R02372). Catalysed by uridine kinase: udk.
  CDP <=> CMP. ATP + CMP <=> ADP + CDP (R00512, EC 2.7.4.25). Catalysed by CMP/dCMP kinase: cmk (LG402_06600).
  dCTP <=> dUTP. dCTP + H2O <=> dUTP + Ammonia (R02325, EC 3.5.4.13). Catalysed by dCTP deaminase: dcd (LG402_06135).
  dUDP <=> dUMP. ATP + dUMP <=> ADP + dUDP (R02098, EC 2.7.4.9). Catalysed by dTMP kinase: tmk.
  dUTP <=> UTP. UTP + Formate <=> dUTP + CO2 + H2O (R11635, EC 1.1.98.6). Catalysed by ribonucleoside-triphosphate reductase (formate): nrdD.
  CTP <=> dCTP. CTP + Formate <=> dCTP + CO2 + H2O (R11636, EC 1.1.98.6). Catalysed by ribonucleoside-triphosphate reductase (formate): nrdD.
  L-Serine <=> D-Serine (R00589, EC 5.1.1.10). Catalysed by amino-acid racemase: alr.
  D-Serine <=> Pyruvate. D-Serine <=> Pyruvate + Ammonia (R00221, EC 4.3.1.18). Catalysed by D-serine dehydratase: LG402_04050.
  Chitobiose <=> N-Acetyl-D-glucosamine. Chitobiose + H2O <=> 2 N-Acetyl-D-glucosamine (R00022, EC 3.2.1.52). Catalysed by beta-N-acetylhexosaminidase: nagZ (LG402_07575).
  Uroporphyrinogen I <=> Coproporphyrinogen I. Uroporphyrinogen I <=> Coproporphyrinogen I + 4 CO2 (R04972, EC 4.1.1.37). Catalysed by uroporphyrinogen decarboxylase: hemE.
  Heme <=> Heme O. Heme + H2O + trans,trans-Farnesyl diphosphate <=> Heme O + Diphosphate (R07411, EC 2.5.1.141). Catalysed by heme o synthase: cyoE (LG402_03635).
  Hydroxyproline <=> L-1-Pyrroline-3-hydroxy-5-carboxylate. Hydroxyproline + NAD+ <=> L-1-Pyrroline-3-hydroxy-5-carboxylate + NADH + H+ (R03291, EC 1.5.1.2). Catalysed by pyrroline-5-carboxylate reductase: proC.
  Hydroxyproline <=> L-1-Pyrroline-3-hydroxy-5-carboxylate. Hydroxyproline + NADP+ <=> L-1-Pyrroline-3-hydroxy-5-carboxylate + NADPH + H+ (R03293, EC 1.5.1.2). Catalysed by pyrroline-5-carboxylate reductase: proC.
  alpha-D-Ribose 1-phosphate <=> D-Ribose 5-phosphate (R01057, EC 5.4.2.2, 5.4.2.7). Catalysed by phosphoglucomutase: pgm; phosphopentomutase: deoB (LG402_17835).
  UMP <=> UTP. UTP + H2O <=> UMP + Diphosphate (R00662, EC 3.6.1.9, 3.6.1.-). Catalysed by nucleoside triphosphate diphosphatase: mazG; nucleoside triphosphate pyrophosphatase: LG402_02670.
  UMP <=> Uridine. UMP + H2O <=> Uridine + Orthophosphate (R00963, EC 3.1.3.5). Catalysed by 5'/3'-nucleotidase: surE; 5'-nucleotidase / UDP-sugar diphosphatase: ushA.
  UMP <=> Uracil. UMP + Diphosphate <=> Uracil + 5-Phospho-alpha-D-ribose 1-diphosphate (R00966, EC 2.4.2.9). Catalysed by uracil phosphoribosyltransferase: upp (LG402_11845).
  UMP <=> Uridine. UTP + Uridine <=> UDP + UMP (R00967). Catalysed by uridine kinase: udk.
  UMP <=> Uridine. GTP + Uridine <=> GDP + UMP (R00968, EC 2.7.1.48). Catalysed by uridine kinase: udk.
  UMP <=> Uridine. ITP + Uridine <=> IDP + UMP (R00970). Catalysed by uridine kinase: udk.
  UMP <=> Uridine. dGTP + Uridine <=> dGDP + UMP (R01880). Catalysed by uridine kinase: udk.
  UMP <=> Uridine. dTTP + Uridine <=> dTDP + UMP (R02097). Catalysed by uridine kinase: udk.
  UMP <=> Uridine. dCTP + Uridine <=> dCDP + UMP (R02327). Catalysed by uridine kinase: udk.
  UMP <=> Uridine. dUTP + Uridine <=> dUDP + UMP (R02332). Catalysed by uridine kinase: udk.
  UMP <=> Uracil. UMP + H2O <=> Uracil + D-Ribose 5-phosphate (R12955, EC 3.2.2.10). Catalysed by pyrimidine/purine-5'-nucleotide nucleosidase: ppnN.
  Riboflavin <=> FMN. FMN + H2O <=> Riboflavin + Orthophosphate (R00548, EC 3.1.3.102, 3.1.3.2). Catalysed by acid phosphatase (class B): aphA (LG402_06670); FMN hydrolase / 5-amino-6-(5-phospho-D-ribitylamino)uracil phosphatase: yigB.
  Thiamin diphosphate <=> Thiamin monophosphate. Thiamin diphosphate + H2O <=> Thiamin monophosphate + Orthophosphate (R00615, EC 3.6.1.-). Catalysed by ribosome biogenesis GTPase / thiamine phosphate phosphatase: rsgA.
  Inositol 1-phosphate <=> myo-Inositol. Inositol 1-phosphate + H2O <=> myo-Inositol + Orthophosphate (R01185, EC 3.1.3.25). Catalysed by myo-inositol-1(or 4)-monophosphatase: suhB.
  2-Polyprenyl-6-methoxyphenol <=> 2-Polyprenyl-6-methoxy-1,4-benzoquinone. 2-Polyprenyl-6-methoxyphenol + Oxygen <=> 2-Polyprenyl-6-methoxy-1,4-benzoquinone + H2O (R08773, EC 1.14.13.-). Catalysed by 2-octaprenyl-6-methoxyphenol hydroxylase: ubiH.
  2-Polyprenyl-3-methyl-6-methoxy-1,4-benzoquinone <=> 2-Polyprenyl-3-methyl-5-hydroxy-6-methoxy-1,4-benzoquinone. 2-Polyprenyl-3-methyl-6-methoxy-1,4-benzoquinone + Reduced acceptor + Oxygen <=> 2-Polyprenyl-3-methyl-5-hydroxy-6-methoxy-1,4-benzoquinone + Acceptor + H2O (R08775, EC 1.14.13.-). Catalysed by 3-demethoxyubiquinol 3-hydroxylase: ubiF.
  Links Ubiquinol and Ubiquinone. 2 Ubiquinol + Oxygen + 4 H+ <=> 2 Ubiquinone + 2 H2O + 4 H+ (R11325, EC 7.1.1.7). Catalysed by cytochrome bd ubiquinol oxidase subunit II: cydB (LG402_05610), cydB (LG402_11010), cydB (LG402_17465).
  Links Ubiquinol and Ubiquinone. 2 Ubiquinol + Oxygen + 8 H+ <=> 2 Ubiquinone + 2 H2O + 8 H+ (R11335, EC 7.1.1.3). Catalysed by cytochrome o ubiquinol oxidase subunit I: cyoB (LG402_03650).
  meso-2,6-Diaminoheptanedioate <=> UDP-N-acetylmuramoyl-L-alanyl-gamma-D-glutamyl-meso-2,6-diaminopimelate. ATP + UDP-N-acetylmuramoyl-L-alanyl-D-glutamate + meso-2,6-Diaminoheptanedioate <=> ADP + Orthophosphate + UDP-N-acetylmuramoyl-L-alanyl-gamma-D-glutamyl-meso-2,6-diaminopimelate (R02788, EC 6.3.2.13). Catalysed by UDP-N-acetylmuramoyl-L-alanyl-D-glutamate--2,6-diaminopimelate ligase: murE (LG402_14950).
  UDP-N-acetylmuramoyl-L-alanyl-gamma-D-glutamyl-meso-2,6-diaminopimelate <=> UDP-N-acetylmuramoyl-L-alanyl-D-glutamyl-6-carboxy-L-lysyl-D-alanyl-D-alanine. ATP + UDP-N-acetylmuramoyl-L-alanyl-gamma-D-glutamyl-meso-2,6-diaminopimelate + D-Alanyl-D-alanine <=> ADP + Orthophosphate + UDP-N-acetylmuramoyl-L-alanyl-D-glutamyl-6-carboxy-L-lysyl-D-alanyl-D-alanine (R04617, EC 6.3.2.10). Catalysed by UDP-N-acetylmuramoyl-tripeptide--D-alanyl-D-alanine ligase: murF (LG402_14945).
  UDP-N-acetylmuramoyl-L-alanyl-D-glutamyl-6-carboxy-L-lysyl-D-alanyl-D-alanine <=> Undecaprenyl-diphospho-N-acetylmuramoyl-L-alanyl-D-glutamyl-meso-2,6-diaminopimeloyl-D-alanyl-D-alanine. UDP-N-acetylmuramoyl-L-alanyl-D-glutamyl-6-carboxy-L-lysyl-D-alanyl-D-alanine + di-trans,poly-cis-Undecaprenyl phosphate <=> UMP + Undecaprenyl-diphospho-N-acetylmuramoyl-L-alanyl-D-glutamyl-meso-2,6-diaminopimeloyl-D-alanyl-D-alanine (R05630, EC 2.7.8.13). Catalysed by phospho-N-acetylmuramoyl-pentapeptide-transferase: mraY (LG402_14940).
  Undecaprenyl-diphospho-N-acetylmuramoyl-L-alanyl-D-glutamyl-meso-2,6-diaminopimeloyl-D-alanyl-D-alanine <=> Undecaprenyl-diphospho-N-acetylmuramoyl-(N-acetylglucosamine)-L-alanyl-D-glutamyl-meso-2,6-diaminopimeloyl-D-alanyl-D-alanine. Undecaprenyl-diphospho-N-acetylmuramoyl-L-alanyl-D-glutamyl-meso-2,6-diaminopimeloyl-D-alanyl-D-alanine + UDP-N-acetyl-alpha-D-glucosamine <=> Undecaprenyl-diphospho-N-acetylmuramoyl-(N-acetylglucosamine)-L-alanyl-D-glutamyl-meso-2,6-diaminopimeloyl-D-alanyl-D-alanine + UDP (R05032, EC 2.4.1.227). Catalysed by UDP-N-acetylglucosamine--N-acetylmuramyl-(pentapeptide) pyrophosphoryl-undecaprenol N-acetylglucosamine transferase: murG (LG402_14925).
  UDP-glucose <=> D-Glucose 1-phosphate. UDP-glucose + H2O <=> UMP + D-Glucose 1-phosphate (R00287, EC 3.6.1.9). Catalysed by nucleoside triphosphate diphosphatase: mazG.
  Sucrose <=> D-Glucose + D-Fructose. Sucrose + H2O <=> D-Fructose + D-Glucose (R00801, EC 3.2.1.20). Catalysed by alpha-glucosidase: LG402_19190.
  UDP-glucose <=> Cellulose. UDP-glucose + Cellulose <=> UDP + Cellulose (R02889, EC 2.4.1.12). Catalysed by cellulose synthase (UDP-forming): bcsA (LG402_15050), bcsA (LG402_20440).
  L-Xylulose <=> L-Xylulose 1-phosphate. ATP + L-Xylulose <=> ADP + L-Xylulose 1-phosphate (R01902, EC 2.7.1.5). Catalysed by rhamnulokinase: rhaB (LG402_01915).
  L-Xylulose 1-phosphate <=> Glycolaldehyde. L-Xylulose 1-phosphate <=> Glycerone phosphate + Glycolaldehyde (R01785, EC 4.1.2.19). Catalysed by rhamnulose-1-phosphate aldolase: rhaD (LG402_01905).
  O-Succinyl-L-homoserine <=> 2-Oxobutanoate. O-Succinyl-L-homoserine + H2O <=> 2-Oxobutanoate + Succinate + Ammonia (R00999, EC 2.5.1.48). Catalysed by cystathionine gamma-synthase: metB.
  O-Succinyl-L-homoserine <=> L-Homocysteine. O-Succinyl-L-homoserine + Hydrogen sulfide <=> L-Homocysteine + Succinate (R01288, EC 2.5.1.48). Catalysed by cystathionine gamma-synthase: metB.
  3-Hydroxyanthranilate <=> Cinnavalininate. 2 3-Hydroxyanthranilate + 4 Oxygen <=> Cinnavalininate + 2 Superoxide + 2 Hydrogen peroxide + 2 H+ (R02670, EC 1.11.1.6). Catalysed by catalase: LG402_13145.
  Nicotinate D-ribonucleotide <=> Nicotinate. Nicotinate D-ribonucleotide + Diphosphate + ADP + Orthophosphate <=> Nicotinate + 5-Phospho-alpha-D-ribose 1-diphosphate + ATP + H2O + H+ (R01724, EC 6.3.4.21). Catalysed by nicotinate phosphoribosyltransferase: pncB (LG402_06705).
  Nicotinate <=> Nicotinamide. Nicotinamide + H2O <=> Nicotinate + Ammonia (R01268, EC 3.5.1.19). Catalysed by nicotinamidase/pyrazinamidase: pncA (LG402_11335).
  Nicotinate D-ribonucleotide <=> Deamino-NAD+. Deamino-NAD+ + H2O <=> AMP + Nicotinate D-ribonucleotide (R03004, EC 3.6.1.22, 3.6.1.9). Catalysed by NAD+ diphosphatase: nudC (LG402_18900); nucleoside triphosphate diphosphatase: mazG.
  Nicotinate D-ribonucleotide <=> Nicotinate D-ribonucleoside. Nicotinate D-ribonucleotide + H2O <=> Nicotinate D-ribonucleoside + Orthophosphate (R03346, EC 3.1.3.5). Catalysed by 5'/3'-nucleotidase: surE; 5'-nucleotidase / UDP-sugar diphosphatase: ushA.
  Nicotinate D-ribonucleoside <=> Nicotinate. Nicotinate D-ribonucleoside + Orthophosphate <=> Nicotinate + alpha-D-Ribose 1-phosphate + H+ (R02295, EC 2.4.2.1). Catalysed by purine-nucleoside phosphorylase: deoD.
  NAD+ <=> NADP+. ATP + NAD+ <=> ADP + NADP+ (R00104, EC 2.7.1.23). Catalysed by NAD+ kinase: nadK (LG402_14160).
  NAD+ <=> NADP+. NADPH + NAD+ <=> NADP+ + NADH (R00112, EC 1.6.1.1). Catalysed by NAD(P) transhydrogenase: sthA (LG402_00540).
  NAD+ <=> Nicotinamide. NAD+ + Histone N6-acetyl-L-lysine + H2O <=> Nicotinamide + Histone-L-lysine + O-Acetyl-ADP-ribose + H+ (R10633, EC 2.3.1.286). Catalysed by NAD-dependent protein deacetylase/lipoamidase: cobB (LG402_07620).
  NAD+ <=> Nicotinamide. NAD+ + Protein N6-acetyl-L-lysine + H2O <=> Nicotinamide + Protein lysine + O-Acetyl-ADP-ribose + H+ (R10634, EC 2.3.1.286). Catalysed by NAD-dependent protein deacetylase/lipoamidase: cobB.
  NAD+ <=> NADP+. NADPH + NAD+ + H+ <=> NADP+ + NADH + H+ (R13176, EC 7.1.1.1). Catalysed by proton-translocating NAD(P)+ transhydrogenase subunit beta: pntB (LG402_10480).
  dGDP <=> dGTP. dGTP + Pyruvate <=> dGDP + Phosphoenolpyruvate (R01858, EC 2.7.1.40). Catalysed by pyruvate kinase: pykF, pyk.
  dGDP <=> dGMP. ATP + dGMP <=> ADP + dGDP (R02090, EC 2.7.4.8). Catalysed by guanylate kinase: gmk.
  dCDP <=> dCMP. ATP + dCMP <=> ADP + dCDP (R01665, EC 2.7.4.25). Catalysed by CMP/dCMP kinase: cmk.
  L-Alanine <=> D-Alanine (R00401, EC 5.1.1.1). Catalysed by alanine racemase: alr (LG402_11375), alr (LG402_18695).
  Formate <=> CO2. Formate + NAD+ <=> H+ + CO2 + NADH (R00519, EC 1.17.1.9). Catalysed by formate dehydrogenase major subunit: fdnG (LG402_20510); formate dehydrogenase iron-sulfur subunit: fdxH (LG402_19970), fdxH (LG402_20505); formate dehydrogenase subunit gamma: fdoI (LG402_19975), fdoI (LG402_20500).
  L-Arginine <=> D-Arginine (R00567, EC 5.1.1.10). Catalysed by amino-acid racemase: alr.
  Indole <=> L-Tryptophan. L-Serine + Indole <=> L-Tryptophan + H2O (R00674, EC 4.2.1.20). Catalysed by tryptophan synthase alpha chain: trpA.
  Pyridoxal phosphate <=> Pyridoxamine phosphate. Pyridoxamine phosphate + H2O + Oxygen <=> Pyridoxal phosphate + Ammonia + Hydrogen peroxide (R00277, EC 1.4.3.5). Catalysed by pyridoxamine 5'-phosphate oxidase: pdxH.
  Pyridoxamine phosphate <=> Pyridoxamine. ATP + Pyridoxamine <=> ADP + Pyridoxamine phosphate (R02493, EC 2.7.1.35). Catalysed by pyridoxine kinase: pdxY.
  D-Gluconic acid <=> 6-Phospho-D-gluconate. ATP + D-Gluconic acid <=> ADP + 6-Phospho-D-gluconate (R01737, EC 2.7.1.12). Catalysed by gluconokinase: gntK (LG402_18360).
  2-Dehydro-3-deoxy-D-gluconate <=> (4S)-4,6-Dihydroxy-2,5-dioxohexanoate. 2-Dehydro-3-deoxy-D-gluconate + NAD+ <=> (4S)-4,6-Dihydroxy-2,5-dioxohexanoate + NADH + H+ (R01542, EC 1.1.1.127). Catalysed by 2-dehydro-3-deoxy-D-gluconate 5-dehydrogenase: kduD (LG402_15195).
  O-Phospho-L-serine <=> L-Cysteine. O-Phospho-L-serine + Hydrogen sulfide <=> L-Cysteine + Orthophosphate (R07274, EC 2.5.1.47). Catalysed by cysteine synthase: cysK.
  Thymine <=> Thymidine. Thymidine + Orthophosphate <=> Thymine + 2-Deoxy-D-ribose 1-phosphate (R01570, EC 2.4.2.4). Catalysed by thymidine phosphorylase: deoA (LG402_17840).
  dTTP <=> dTMP. dTTP + H2O <=> dTMP + Diphosphate (R11323, EC 3.6.1.9, 3.6.1.-). Catalysed by nucleoside triphosphate diphosphatase: mazG; nucleoside triphosphate pyrophosphatase: LG402_02670.
  dTMP <=> Thymine. dTMP + H2O <=> Thymine + 2-Deoxy-D-ribose 1-phosphate (R12956, EC 3.2.2.10). Catalysed by pyrimidine/purine-5'-nucleotide nucleosidase: ppnN.
  Thymidine <=> dTMP. dTMP + H2O <=> Thymidine + Orthophosphate (R01569, EC 3.1.3.5, 3.1.3.89). Catalysed by 5'/3'-nucleotidase: surE; 5'-deoxynucleotidase: yfbR; 5'-nucleotidase / UDP-sugar diphosphatase: ushA.
  7,8-Diaminononanoate <=> 8-Amino-7-(carboxyamino)nonanoate. 7,8-Diaminononanoate + CO2 <=> 8-Amino-7-(carboxyamino)nonanoate (R12933, EC 6.3.3.3). Catalysed by dethiobiotin synthetase: bioD.
  3-Hydroxypimeloyl-CoA <=> 3-Oxopimeloyl-CoA. 3-Hydroxypimeloyl-CoA + NAD+ <=> 3-Oxopimeloyl-CoA + NADH + H+ (R05305, EC 1.1.1.35). Catalysed by 3-hydroxyacyl-CoA dehydrogenase / enoyl-CoA hydratase / 3-hydroxybutyryl-CoA epimerase: fadJ; 3-hydroxyacyl-CoA dehydrogenase / enoyl-CoA hydratase / 3-hydroxybutyryl-CoA epimerase / enoyl-CoA isomerase: fadB.
  3-Oxopimeloyl-CoA <=> Glutaryl-CoA. 3-Oxopimeloyl-CoA + CoA <=> Glutaryl-CoA + Acetyl-CoA (R05586, EC 2.3.1.16). Catalysed by acetyl-CoA acyltransferase: fadA, fadI.
  Biotin <=> Biotinyl-5'-AMP. ATP + Biotin <=> Diphosphate + Biotinyl-5'-AMP (R01074, EC 6.3.4.15). Catalysed by BirA family transcriptional regulator, biotin operon repressor / biotin---[acetyl-CoA-carboxylase] ligase: birA (LG402_00605).
  Biotinyl-5'-AMP <=> Holo-[carboxylase]. Biotinyl-5'-AMP + Apo-[carboxylase] <=> AMP + Holo-[carboxylase] (R05145, EC 6.3.4.15). Catalysed by BirA family transcriptional regulator, biotin operon repressor / biotin---[acetyl-CoA-carboxylase] ligase: birA.
  Urea <=> HCO3-. Urea + 2 H2O <=> HCO3- + 2 Ammonia (R13420, EC 3.5.1.5). Catalysed by urease subunit alpha: ureC (LG402_02925).
  (S)-Ureidoglycolate <=> Oxalureate. (S)-Ureidoglycolate + NAD+ <=> Oxalureate + NADH + H+ (R02935, EC 1.1.1.350). Catalysed by ureidoglycolate dehydrogenase (NAD+): allD (LG402_06545).
  (S)-Ureidoglycolate <=> Oxalureate. (S)-Ureidoglycolate + NADP+ <=> Oxalureate + NADPH + H+ (R02936, EC 1.1.1.154). Catalysed by ureidoglycolate dehydrogenase (NAD+): allD.
  Maltose <=> D-Glucose. Maltose + H2O <=> 2 D-Glucose (R00028, EC 3.2.1.20). Catalysed by alpha-glucosidase: LG402_19190.
  Maltose <=> D-Glucose. Amylose + n D-Glucose <=> n Maltose (R05196, EC 2.4.1.25). Catalysed by 4-alpha-glucanotransferase: malQ.
